Glyoxylate and dicarboxylate metabolism in Lactobacillus crispatus
Subsystem of Lactobacillus crispatus strain UMNLC11 (Tjmoutinho/Lactobacillus), a genome-scale metabolic model of Lactobacillus crispatus. It holds 4 reactions and 3 genes.
The model file names no subsystems; reactions are grouped by the subsystem or pathway that their identifiers have in BiGG, VMH, KEGG or MetaCyc, so a group may be only a fragment of its pathway.

1. Glycolate:NADP+ oxidoreductase, EC 1.1.1.26, 1.1.1.79
   NADP + Glycolate ⇌ NADPH + Glyoxalate + H+  (cytosol)
   Genes: 47770__SBML_DOTLSBML_DOT__peg_._483 and 47770__SBML_DOTLSBML_DOT__peg_._483

2. Glycolate:NAD+ oxidoreductase, EC 1.1.1.26, 1.1.1.29, 1.1.99.14
   NAD + Glycolate ⇌ NADH + Glyoxalate + H+  (cytosol)
   Genes: (47770__SBML_DOTLSBML_DOT__peg_._483 and 47770__SBML_DOTLSBML_DOT__peg_._483) or 47770__SBML_DOTLSBML_DOT__peg_._483

3. 4-hydroxy-2-oxoglutarate glyoxylate-lyase (pyruvate-forming), EC 4.1.3.16, 4.1.3.42
   4-Hydroxy-2-oxoglutarate ⇌ Pyruvate + Glyoxalate  (cytosol)
   Genes: (47770__SBML_DOTLSBML_DOT__peg_._382 and 47770__SBML_DOTLSBML_DOT__peg_._382) or 47770__SBML_DOTLSBML_DOT__peg_._382

4. hydroxypyruvate carboxy-lyase (glycolaldehyde-forming), EC 4.1.1.40
   H+ + Hydroxypyruvate ⇌ CO2 + Glycolaldehyde  (cytosol)
   Genes: 47770__SBML_DOTLSBML_DOT__peg_._1786

Genes: 47770__SBML_DOTLSBML_DOT__peg_._483, 47770__SBML_DOTLSBML_DOT__peg_._382, 47770__SBML_DOTLSBML_DOT__peg_._1786